One subsystem of AGORA2 Acinetobacter junii NIPH 182, a genome-scale metabolic model of Acinetobacter junii NIPH 182, version 2.01: 4 reactions and 3 genes.

- Dimethylallyl diphosphate + Isopentenyl diphosphate → Geranyl diphosphate + Diphosphate in the cytosol. Dimethylallyltranstransferase (EC 2.5.1.1), encoded by unknown gene and F949_RS01810 and unknown genes. Rhea 22411; KEGG R01658; MetaNetX MNXR97512.
- Geranyl diphosphate + Isopentenyl diphosphate → Farnesyl diphosphate + Diphosphate in the cytosol. Geranyltranstransferase (EC 2.5.1.10), encoded by (F949_RS01810 and unknown genes or F949_RS01810. Rhea 19364; KEGG R02003; MetaNetX MNXR99634.
- Farnesyl diphosphate + Isopentenyl diphosphate → Diphosphate + trans,trans,cis-Geranylgeranyl diphosphate in the cytosol. Farnesyltranstransferase (Trans, Trans, Cis-Geranylgeranyl Diphosphate-Generating) (EC 2.5.1.-), encoded by F949_RS09950. MetaNetX MNXR99666.
- lanosterol → (S)-2,3-epoxysqualene in the cytosol. (S)-2,3-epoxysqualene synthase (EC 5.4.99.7), encoded by F949_RS09435. MetaNetX MNXR3256.

Genes: F949_RS01810, F949_RS09950, F949_RS09435

Subsystem: Cholesterol metabolism